IAI1 (PaulineGHG/aucomana): hypoglycin biosynthesis
Organism: an organism or community that the file does not name
4 reactions and 6 genes.

1. catabolic threonine dehydratase, PLP-dependent (RXN-15122)
   L-threonine → (2Z)-2-aminobut-2-enoate + H2O + H+  (cytosol)
   Genes: (ECIAI1_3261) or (ECIAI1_3959) or (ECIAI1_3266) or (ECIAI1_2907) or (ECIAI1_1883)

2. RXN-15121
   (2Z)-2-aminobut-2-enoate → 2-iminobutanoate  (cytosol)

3. RXN-15123
   2-iminobutanoate + H2O + H+ → 2-oxobutanoate + ammonium  (cytosol)

4. gamma-glutamyltranspeptidase (RXN-9157)
   glutathione + hypoglycin A → hypoglycin B + L-cysteinylglycine  (cytosol)
   Genes: ECIAI1_3591

Genes: ECIAI1_3261, ECIAI1_3959, ECIAI1_3266, ECIAI1_2907, ECIAI1_1883, ECIAI1_3591